De Novo Triacylglycerol Biosynthesis TG(18:3(6Z,9Z,12Z)/18:3(9Z,12Z,15Z)/18:3(9Z,12Z,15Z)) (SMP0090904, PW091924)

Organism: Rattus norvegicus
Category: Metabolite Pathway / Metabolic
Propagated by homology from SMP0024660

Summary
A triglyceride (TG, triacylglycerol, TAG, or triacylglyceride) is an ester derived from glycerol and three fatty acids. Triglycerides are the main constituents of body fat in humans and other animals, as well as vegetable fat. They are also present in the blood to enable the bidirectional transference of adipose fat and blood glucose from the liver, and are a major component of human skin oils (Wikipedia). De novo biosynthesis of triglycerides is also known as the phosphatidic acid pathway, and it is mainly associated with the liver and adipose tissue. All membrane-localized enzymes are coloured dark green in the image. First, dihydroxyacetone phosphate (or glycerone phosphate) from glycolysis is used by the cytosolic enzyme glycerol-3-phosphate dehydrogenase [NAD(+)] to synthesize sn-glycerol 3-phosphate. Second, the mitochondrial outer membrane enzyme glycerol-3-phosphate acyltransferase esterifies an acyl-group to the sn-1 position of sn-glycerol 3-phosphate to form 1-acyl-sn-glycerol 3-phosphate (lysophosphatidic acid or LPA). The next three steps are localized to the endoplasmic reticulum membrane. The enzyme 1-acyl-sn-glycerol-3-phosphate acyltransferase converts LPA into phosphatidic acid (1,2-diacyl-sn-glycerol 3-phosphate) by esterifying an acyl-group to the sn-2 position of the glycerol backbone. Next, magnesium-dependent phosphatidate phosphatase catalyzes the conversion of phosphatidic acid into diacylglycerol. Last, the enzyme diacylglycerol O-acyltransferase synthesizes triacylglycerol from diacylglycerol and a fatty acyl-CoA.

Reactions and transport
1. NADH + Dihydroxyacetone phosphate + Hydrogen Ion => NAD + Glycerol 3-phosphate; catalyst: Glycerol-3-phosphate dehydrogenase [NAD(+)], cytoplasmic (Gpd1l)
2. gamma-Linolenoyl-CoA + Glycerol 3-phosphate => Coenzyme A + LPA(18:3(6Z,9Z,12Z)/0:0); catalyst: Glycerol-3-phosphate acyltransferase 2, mitochondrial (Gpat2)
3. Transport: LPA(18:3(6Z,9Z,12Z)/0:0) [Mitochondrial Outer Membrane] => LPA(18:3(6Z,9Z,12Z)/0:0) [Endoplasmic Reticulum Membrane]
4. alpha-Linolenoyl-CoA + LPA(18:3(6Z,9Z,12Z)/0:0) => Coenzyme A + PA(18:3(6Z,9Z,12Z)/18:3(9Z,12Z,15Z)); catalyst: 1-acylglycerol-3-phosphate O-acyltransferase 1
5. Water + PA(18:3(6Z,9Z,12Z)/18:3(9Z,12Z,15Z)) => DG(18:3(6Z,9Z,12Z)/18:3(9Z,12Z,15Z)/0:0) + Phosphate; catalyst: Lipin 2
6. alpha-Linolenoyl-CoA + DG(18:3(6Z,9Z,12Z)/18:3(9Z,12Z,15Z)/0:0) => Coenzyme A + TG(18:3(6Z,9Z,12Z)/18:3(9Z,12Z,15Z)/18:3(9Z,12Z,15Z)); catalyst: Diacylglycerol O-acyltransferase (Dgat1)

Linked pathways
Glycolysis via Dihydroxyacetone phosphate

Proteins
Glycerol-3-phosphate dehydrogenase [NAD(+)] (Gpd1l, D3ZAP9); Glycerol-3-phosphate acyltransferase 2, mitochondrial (Gpat2, D3ZI76); 1-acylglycerol-3-phosphate O-acyltransferase 1; Lipin 2; Diacylglycerol O-acyltransferase 1 (Dgat1, Q9ERM3)

Metabolites
Coenzyme A; DG(18:3(6Z,9Z,12Z)/18:3(9Z,12Z,15Z)/0:0); Dihydroxyacetone phosphate; Glycerol 3-phosphate; Hydrogen Ion; LPA(18:3(6Z,9Z,12Z)/0:0); NAD; NADH; PA(18:3(6Z,9Z,12Z)/18:3(9Z,12Z,15Z)); Phosphate; TG(18:3(6Z,9Z,12Z)/18:3(9Z,12Z,15Z)/18:3(9Z,12Z,15Z)); Water; alpha-Linolenoyl-CoA; gamma-Linolenoyl-CoA

References
PMID 15057822, PMID 22673903